Lactobacillus delbrueckii subsp. bulgaricus (Tjmoutinho/Lactobacillus), a genome-scale metabolic model of Lactobacillus delbrueckii subsp. bulgaricus: subsystems with one or two reactions
The model file names no subsystems; reactions are grouped by the subsystem or pathway that their identifiers have in BiGG, VMH, KEGG or MetaCyc, so a group may be only a fragment of its pathway.

Limonene and pinene degradation
- H2O + NAD + trans-2-Methyl-5-isopropylhexa-2,5-dienal ⇌ NADH + 2 H+ + trans-2-Methyl-5-isopropylhexa-2,5-dienoic acid in the cytosol. trans-2-Methyl-5-isopropylhexa-2,5-dienal dehydrogenase (EC 1.2.1.-), encoded by 1585_._15_._peg_._417.
- H2O + NAD + cis-2-Methyl-5-isopropylhexa-2,5-dienal ⇌ NADH + 2 H+ + cis-2-Methyl-5-isopropylhexa-2,5-dienoic acid in the cytosol. cis-2-Methyl-5-isopropylhexa-2,5-dienal dehydrogenase (EC 1.2.1.-), encoded by 1585_._15_._peg_._417.

S-adenosyl-L-methionine cycle I
- S-Ribosylhomocysteine → Homocysteine + 4-5-dihydroxy-2-3-pentanedione in the cytosol. S-ribosylhomocysteine lyase (EC 4.4.1.21), encoded by 1585_._15_._peg_._1888 or 1585_._15_._peg_._393.

Methane metabolism
- ATP + D-fructose-6-phosphate ⇌ ADP + H+ + D-fructose-1,6-bisphosphate in the cytosol. ATP:D-fructose-6-phosphate 1-phosphotransferase (EC 2.7.1.11), encoded by (1585_._15_._peg_._1211 or 1585_._15_._peg_._1506) or (1585_._15_._peg_._1304 or 1585_._15_._peg_._1305).
- D-fructose-1,6-bisphosphate ⇌ Glycerone-phosphate + Glyceraldehyde3-phosphate in the cytosol. D-fructose-1,6-bisphosphate D-glyceraldehyde-3-phosphate-lyase (glycerone-phosphate-forming) (EC 4.1.2.13), encoded by 1585_._15_._peg_._1633.

homospermidine biosynthesis
- Putrescine + Spermidine ⇌ 1,3-Propanediamine + Homospermidine in the cytosol. Spermidine:putrescine 4-aminobutyltransferase (propane-1,3-diamine-forming) (EC 2.5.1.44, 2.5.1.45), encoded by 1585_._15_._peg_._492.

(aminomethyl)phosphonate degradation
- H2O + PPi → 2 Phosphate + H+ in the cytosol. diphosphate phosphohydrolase (EC 3.6.1.1), encoded by 1585_._15_._peg_._1389.

Tropane, piperidine and pyridine alkaloid biosynthesis
- 2 Putrescine ⇌ NH3 + Homospermidine in the cytosol. Putrescine:putrescine 4-aminobutyltransferase (ammonia-forming) (EC 2.5.1.44), encoded by 1585_._15_._peg_._492.

beta-Alanine metabolism
- H2O + N-Acetyl-beta-alanine ⇌ Acetate + beta-Alanine in the cytosol. N-Acetyl-beta-alanine amidohydrolase (EC 3.5.1.21), encoded by 1585_._15_._peg_._632.
- beta-Alanyl-CoA ⇌ NH3 + Acrylyl-CoA in the cytosol. beta-alanyl-CoA ammonia-lyase (acryloyl-CoA-forming) (EC 4.3.1.6), encoded by 1585_._15_._peg_._1184.

Phosphonate and phosphinate metabolism
- CTP + Ciliatine ⇌ PPi + H+ + CMPciliatine in the cytosol. CTP:ethanolamine-phosphate cytidylyltransferase (EC 2.7.7.14), encoded by 1585_._15_._peg_._1587.

Phenylalanine, tyrosine and tryptophan biosynthesis
- ATP + Shikimate ⇌ ADP + H+ + 3-phosphoshikimate in the cytosol. ATP:shikimate 3-phosphotransferase (EC 2.7.1.71), encoded by 1585_._15_._peg_._1640.
- NADP + Shikimate ⇌ NADPH + H+ + 3-Dehydroshikimate in the cytosol. Shikimate:NADP+ 3-oxidoreductase (EC 1.1.1.25, 1.1.1.282), encoded by 1585_._15_._peg_._698.

Ascorbate and aldarate metabolism
- D-Mucic acid → H2O + 5-Dehydro-4-deoxy-D-glucarate in the cytosol. galactarate hydro-lyase (5-dehydro-4-deoxy-D-glucarate-forming) (EC 4.2.1.42), encoded by 1585_._15_._peg_._1003.
- Phosphate + H+ + GDP-L-galactose ⇌ GDP + L-Galactose 1-phosphate in the cytosol. rxn07493 (EC 2.7.7.-, 2.7.7.69), encoded by 1585_._15_._peg_._355.

Taurine and hypotaurine metabolism
- ATP + Acetate ⇌ ADP + Acetylphosphate in the cytosol. ATP:acetate phosphotransferase (EC 2.7.2.1, 2.7.2.15), encoded by 1585_._15_._peg_._113.
- Phosphate + Acetyl-CoA ⇌ CoA + Acetylphosphate in the cytosol. acetyl-CoA:phosphate acetyltransferase (EC 2.3.1.8), encoded by 1585_._15_._peg_._156.

pyruvate fermentation to opines
- H2O + NAD + beta-Alanopine ⇌ NADH + Pyruvate + H+ + beta-Alanine in the cytosol. N-(D-1-carboxyethyl)-beta-alanine:NAD+ oxidoreductase (beta-alanine-forming) (EC 1.5.1.26), encoded by 1585_._15_._peg_._9.

Phenylalanine metabolism
- NAD + CoA + Acetaldehyde ⇌ NADH + Acetyl-CoA + H+ in the cytosol. acetaldehyde:NAD+ oxidoreductase (CoA-acetylating) (EC 1.2.1.10), encoded by 1585_._15_._peg_._1129 or 1585_._15_._peg_._1139 or 1585_._15_._peg_._1140 or 1585_._15_._peg_._1141.
- L-Phenylalanine + H+ → CO2 + Phenethylamine in the cytosol. L-phenylalanine carboxy-lyase (phenylethylamine-forming) (EC 4.1.1.28, 4.1.1.53), encoded by 1585_._15_._peg_._720.

Fatty Acid Degradation
- 2 Acetyl-CoA ⇌ CoA + Acetoacetyl-CoA in the cytosol. Acetyl-CoA:acetyl-CoA C-acetyltransferase (EC 2.3.1.9), encoded by 1585_._15_._peg_._1172 or 1585_._15_._peg_._1172.
- NAD + 1-Alcohol ⇌ NADH + H+ + RCHO in the cytosol. primary_alcohol:NAD+ oxidoreductase (EC 1.1.1.1, 1.1.1.71), encoded by 1585_._15_._peg_._1129 or 1585_._15_._peg_._1139 or 1585_._15_._peg_._1140 or 1585_._15_._peg_._1141.

poly(ribitol phosphate) wall teichoic acid biosynthesis I (B. subtilis)
- UDP-N-acetyl-D-mannosamine + Undecaprenyl diphospho N-acetyl-glucosamine ⇌ UDP + N-Acetyl-beta-D-mannosaminyl-1,4-N-acetyl-D- glucosaminyldiphosphoundecaprenol in the cytosol. UDP-N-acetyl-D-mannosamine:N-acetyl-beta-D-glucosaminyldiphosphoundecaprenol beta-1,4-N-acetylmannosaminyltransferase (EC 2.4.1.187), encoded by 1585_._15_._peg_._762.

Steroid biosynthesis
- S-Adenosyl-L-methionine + Cycloartenol ⇌ S-Adenosyl-homocysteine + H+ + 24-Methylenecycloartanol in the cytosol. rxn07312 (EC 2.1.1.41), encoded by 1585_._15_._peg_._10.
- S-Adenosyl-L-methionine + Zymosterol ⇌ S-Adenosyl-homocysteine + H+ + Fecosterol in the cytosol. S-Adenosyl-L-methionine:zymosterol C-methyltransferase (EC 2.1.1.41), encoded by 1585_._15_._peg_._10.

fructan biosynthesis
- 2 Sucrose ⇌ D-Glucose + 1F-beta-D-Fructosylsucrose in the cytosol. sucrose:sucrose 1'-beta-D-fructosyltransferase (EC 2.4.1.99), encoded by 1585_._15_._peg_._520.

glycerol degradation I
- Glycerol [cytosol] ⇌ Glycerol [extracellular]. glycerol transport in/out via diffusion reversible, encoded by 1585_._15_._peg_._1693.

citrate lyase activation
- ATP + Dephospho-CoA ⇌ Adenine + 2'-(5''-triphosphoribosyl)-3'-dephospho-CoA in the cytosol. ATP:3'-dephospho-CoA 5-triphosphoribosyltransferase (EC 2.4.2.52, 2.7.8.25), encoded by 1585_._15_._peg_._96.

Clavulanic acid biosynthesis
- L-Arginine + Glyceraldehyde3-phosphate ⇌ Phosphate + H+ + L-N2-(2-Carboxyethyl)arginine in the cytosol. rxn03762 (EC 2.5.1.66), encoded by 1585_._15_._peg_._852.

Carbon fixation in photosynthetic organisms
- Sedoheptulose 1,7-bisphosphate ⇌ Glycerone-phosphate + D-Erythrose4-phosphate in the cytosol. Sedoheptulose 1,7-bisphosphate D-glyceraldehyde-3-phosphate-lyase (EC 4.1.2.-, 4.1.2.13), encoded by 1585_._15_._peg_._1633.
- Phosphate + D-fructose-6-phosphate → H2O + Acetylphosphate + D-Erythrose4-phosphate in the cytosol. D-fructose-6-phosphate D-erythrose-4-phosphate-lyase (adding phosphate; acetyl-phosphate-forming) (EC 4.1.2.22), encoded by 1585_._15_._peg_._260.

Synthesis and degradation of ketone bodies
- H2O + Acetyl-CoA + Acetoacetyl-CoA → CoA + H+ + HMG-CoA in the cytosol. acetyl-CoA:acetoacetyl-CoA C-acetyltransferase (thioester-hydrolysing, carboxymethyl-forming) (EC 2.3.3.10, 4.1.3.5), encoded by 1585_._15_._peg_._1170.

Ether lipid metabolism
- CMP + 2 H+ + Plasmenylethanolamine ⇌ CDPethanolamine + 1-Alkenyl-2-acylglycerol in the cytosol. rxn07261 (EC 2.7.8.1), encoded by 1585_._15_._peg_._59.
- CDPethanolamine + 1-Alkyl-2-acylglycerol ⇌ CMP + 2 H+ + 1-Alkyl-2-acylglycerophosphoethanolamine in the cytosol. CDPethanolamine:1-alkyl-2-acylglycerol ethanolaminephosphotransferase (EC 2.7.8.1), encoded by 1585_._15_._peg_._59.

succinoglycan biosynthesis
- UDP-galactose + Undecaprenylphosphate ⇌ UMP + alpha-D-Galactosyl-diphosphoundecaprenol in the cytosol. UDP galactose:undecaprenyl-phosphate galactose phosphotransferase (EC 2.7.8.6), encoded by 1585_._15_._peg_._1749 or 1585_._15_._peg_._980.

superpathway of chorismate metabolism
- H2O + GTP → Formate + H+ + 7,8-Dihydroneopterin 3'-triphosphate in the cytosol. GTP 7,8-8,9-dihydrolase (EC 3.5.4.16), encoded by 1585_._15_._peg_._593.
- 1-4-Dihydroxy-2-naphthoate + Farnesylfarnesylgeraniol → CO2 + PPi + 2-Demethylmenaquinol 8 in the cytosol. 1,4-dihydroxy-2-naphthoate octaprenyltransferase (EC 2.5.1.74), no gene assigned.

Polycyclic aromatic hydrocarbon degradation
- H2O + NAD + 1-Hydroxy-2-naphthaldehyde ⇌ NADH + 2 H+ + 1-Hydroxy-2-naphthoate in the cytosol. rxn03921 (EC 1.2.1.-), encoded by 1585_._15_._peg_._417.
- H2O + NAD + o-Formylbenzoic acid ⇌ NADH + 2 H+ + Phthalate in the cytosol. 2-formylbenzoate:NAD+ oxidoreductase (EC 1.2.1.78), encoded by 1585_._15_._peg_._417.

Lysine degradation
- 2-Oxo-6-aminocaproate → H2O + H+ + delta1-Piperideine-2-carboxylate in the cytosol. 6-Amino-2-oxohexanoate cyclation, no gene assigned.

Flavone and flavonol biosynthesis
- S-Adenosyl-L-methionine + Apigenin ⇌ S-Adenosyl-homocysteine + H+ + Acacetin in the cytosol. S-Adenosyl-L-methionine:5,7,4'-trihydroxyflavone 4'-O-methyltransferase (EC 2.1.1.75), encoded by 1585_._15_._peg_._1867.

Butanoate metabolism
- ACTN ⇌ (S)-Acetoin in the cytosol. (R)-Acetoin racemase (EC 5.1.2.4), encoded by 1585_._15_._peg_._264.

rubber biosynthesis
- Isopentenyldiphosphate + Farnesyldiphosphate → PPi + H+ + trans,trans,cis-Geranylgeranyl diphosphate in the cytosol. Farnesyl diphosphate:Isopentenyl diphosphate farnesyl cistransferase (EC 2.5.1.-), encoded by 1585_._15_._peg_._410.

Nitrogen metabolism
- H2O + NADP + Nitrite ⇌ NADPH + H+ + Nitrate in the cytosol. nitrite:NADP+ oxidoreductase (EC 1.7.1.2, 1.7.1.3), encoded by 1585_._15_._peg_._551.

sophoraflavanone G biosynthesis
- DMAPP + Leachianone G ⇌ PPi + H+ + Sophoraflavanone G in the cytosol. dimethylallyl-diphosphate:leachianone-G 2''-dimethylallyltransferase (EC 2.5.1.71), encoded by 1585_._15_._peg_._1811.

heterolactic fermentation
- NAD + 6-Phospho-D-gluconate ⇌ NADH + CO2 + D-Ribulose5-phosphate in the cytosol. rxn11040 (EC 1.1.1.343, 1.1.1.44), encoded by 1585_._15_._peg_._1290.

ATP biosynthesis
- ADP [cytosol] + Phosphate [cytosol] + 4 H+ [extracellular] ⇌ H2O [cytosol] + ATP [cytosol] + 3 H+ [cytosol]. F(1)-ATPase (EC 3.6.3.14, 7.1.2.2), encoded by 1585_._15_._peg_._88 and 1585_._15_._peg_._89 and 1585_._15_._peg_._90 and 1585_._15_._peg_._91 and 1585_._15_._peg_._92.

D-Alanine metabolism
- L-Alanine ⇌ D-Alanine in the cytosol. alanine racemase (EC 5.1.1.1), encoded by 1585_._15_._peg_._847 or 1585_._15_._peg_._946.
- ATP + 2 D-Alanine → ADP + Phosphate + H+ + Ala-Ala in the cytosol. D-AlanineD-Alanine ligase (ADP-forming) (EC 6.3.2.4), no gene assigned.

Citrate cycle (TCA cycle)
- L-Malate ⇌ H2O + Fumarate in the cytosol. (S)-malate hydro-lyase (fumarate-forming) (EC 4.2.1.2), encoded by 1585_._15_._peg_._903.

Lipopolysaccharide biosynthesis
- CTP + KDO → PPi + H+ + CMP-KDO in the cytosol. CTP:3-deoxy-D-manno-octulosonate cytidylyltransferase (EC 2.7.7.38), encoded by 1585_._15_._peg_._409.

superpathway of methylglyoxal degradation
- D-Lactate + Ubiquinone-8 → Pyruvate + Ubiquinol-8 in the cytosol. D-lactate dehydrogenase (EC 1.1.-.-, 1.1.2.4, 1.1.5.-), encoded by 1585_._15_._peg_._1282 or 1585_._15_._peg_._1894 or 1585_._15_._peg_._968.

lactose degradation II
- H2O + 3-Ketolactose ⇌ beta-D-Glucose + 3-Keto-beta-D-galactose in the cytosol. 3-Ketolactose galactohydrolase (EC 3.2.1.23), encoded by 1585_._15_._peg_._1830.

Carotenoid biosynthesis
- Violaxanthin ⇌ Neoxanthin in the cytosol. violaxanthin-neoxanthin isomerase (epoxide-opening) (EC 5.3.99.9), encoded by 1585_._15_._peg_._1477 or 1585_._15_._peg_._1719 or 1585_._15_._peg_._599.
- 9'-cis-Neoxanthin ⇌ 9-cis-Violaxanthin in the cytosol. violaxanthin-neoxanthin isomerase (epoxide-opening) (EC 5.3.99.9), encoded by 1585_._15_._peg_._1477 or 1585_._15_._peg_._1719 or 1585_._15_._peg_._599.

Cyanoamino acid metabolism
- (Z)-Phenylacetaldehyde oxime ⇌ H2O + Benzyl cyanide in the cytosol. (Z)-phenylacetaldehyde-oxime hydro-lyase (EC 4.99.1.7), encoded by 1585_._15_._peg_._847.

Metabolism of xenobiotics by cytochrome P450
- NADH + H+ + Chloral hydrate ⇌ H2O + NAD + Trichloroethanol in the cytosol. Trichloroethanol:NAD+ oxidoreductase (EC 1.1.1.1), encoded by 1585_._15_._peg_._1129 or 1585_._15_._peg_._1139 or 1585_._15_._peg_._1140 or 1585_._15_._peg_._1141.

Glycerolipid metabolism
- ATP + Glycerol ⇌ ADP + H+ + Glycerol-3-phosphate in the cytosol. ATP:glycerol 3-phosphotransferase (EC 2.7.1.30), encoded by 1585_._15_._peg_._890.
- NAD + Glycerol ⇌ NADH + H+ + D-Glyceraldehyde in the cytosol. Glycerol:NAD+ oxidoreductase (EC 1.1.1.-, 1.1.1.1, 1.1.1.21), encoded by 1585_._15_._peg_._1129 or 1585_._15_._peg_._1139 or 1585_._15_._peg_._1140 or 1585_._15_._peg_._1141.

Glycosphingolipid biosynthesis - ganglio series
- CMP-N-acetylneuraminate + GM3 ⇌ CMP + H+ + GD3 in the cytosol. CMP-N-acetylneuraminate:alpha-N-acetylneuraminyl-2,3-beta-D-galactoside alpha-2,8-N-acetylneuraminyltransferase (EC 2.4.99.8), encoded by 1585_._15_._peg_._481.
- H2O + GM1 ⇌ Galactose + GM2 in the cytosol. D-Galactosyl-N-acetyl-D-galactosaminyl-(N-acetylneuraminyl)-D- galactosyl-D-glucosylceramide galactohydrolase (EC 3.2.1.23), encoded by 1585_._15_._peg_._1830.

L-methionine salvage from L-homocysteine
- Homocysteine + S-Methyl-L-methionine ⇌ 2 L-Methionine + H+ in the cytosol. S-methylmethionine homocysteine transmethylase (EC 2.1.1.10), encoded by 1585_._15_._peg_._527 or 1585_._15_._peg_._575 or 1585_._15_._peg_._576.

Zeatin biosynthesis
- ATP + DMAPP ⇌ PPi + H+ + Isopentenyl-ATP in the cytosol. 2-Isopentenyl-diphosphate:ATP delta2-isopentenyltransferase (EC 2.5.1.-, 2.5.1.112), encoded by 1585_._15_._peg_._591.
- ADP + DMAPP ⇌ PPi + H+ + Isopentenyl-ADP in the cytosol. 2-Isopentenyl-diphosphate:ADP delta2-isopentenyltransferase (EC 2.5.1.-, 2.5.1.112), encoded by 1585_._15_._peg_._591.

L-lysine biosynthesis V
- NADPH + H+ + N2-Acetyl-L-aminoadipyl-delta-phosphate → NADP + Phosphate + N2-Acetyl-L-aminoadipate semialdehyde in the cytosol. rxn04658 (EC 1.2.1.-), encoded by 1585_._15_._peg_._417.

Drug metabolism - other enzymes
- PRPP + 5-FU ⇌ PPi + 5-Fluorouridine monophosphate in the cytosol. 5-fluorouridine monophosphate:diphosphate phospho-alpha-D-ribosyl-transferase (EC 2.4.2.10), encoded by 1585_._15_._peg_._499.
- H2O + H+ + 5'-Deoxy-5-fluorocytidine ⇌ NH3 + Doxifluridine in the cytosol. 5'-deoxy-5-fluorocytidine aminohydrolase (EC 3.5.4.5), encoded by 1585_._15_._peg_._484.

C5-Branched dibasic acid metabolism
- CO2 + 2-Oxobutyrate ⇌ H+ + Methyloxaloacetate in the cytosol. methyloxaloacetate carboxy-lyase (2-oxobutanoate-forming) (EC 4.1.1.3), encoded by 1585_._15_._peg_._1392.

sedoheptulose bisphosphate bypass
- ATP + Sedoheptulose7-phosphate ⇌ ADP + H+ + Sedoheptulose 1,7-bisphosphate in the cytosol. ATP:Sedoheptulose 7-phosphate 1-phosphotransferase (EC 2.7.1.11), encoded by (1585_._15_._peg_._1211 or 1585_._15_._peg_._1506) or (1585_._15_._peg_._1304 or 1585_._15_._peg_._1305).

pentose phosphate pathway (oxidative branch) I
- NADP + D-glucose-6-phosphate ⇌ NADPH + H+ + 6-phospho-D-glucono-1-5-lactone in the cytosol. D-glucose-6-phosphate:NADP+ 1-oxidoreductase (EC 1.1.1.363, 1.1.1.49), encoded by 1585_._15_._peg_._1041.

Benzoate degradation
- 2-Hydroxymuconate → 4-Oxalocrotonate in the cytosol. 4-oxalocrotonate tautomerase (EC 5.3.2.-, 5.3.2.6), encoded by 1585_._15_._peg_._1449.
- H2O + NADP + CO2 + Quinol → NADPH + O2 + 2 H+ + 4-Hydroxybenzoate in the cytosol. 4-hydroxybenzoate,NADPH:oxygen oxidoreductase (1-hydroxylating, decarboxylating) (EC 1.14.13.64), no gene assigned.

2'-deoxymugineic acid phytosiderophore biosynthesis
- 3 S-Adenosyl-L-methionine ⇌ 4 H+ + 3 5-Methylthioadenosine + Nicotianamine in the cytosol. S-adenosyl-L-methionine:S-adenosyl-L-methionine 3-amino-3-carboxypropyltransferase (EC 2.5.1.43), encoded by 1585_._15_._peg_._1866.

enterobacterial common antigen biosynthesis
- UDP-N-acetylglucosamine + Undecaprenylphosphate → UMP + Undecaprenyl diphospho N-acetyl-glucosamine in the cytosol. UDP-N-acetyl-D-glucosamine:undecaprenyl-phosphate N-acetyl-D-glucosamine phosphotransferase (EC 2.7.8.33), no gene assigned.

L-leucine degradation I
- NAD + CoA + 4MOP → NADH + CO2 + Isovaleryl-CoA in the cytosol. 4-methyl-2-oxopentanoate:NAD+ oxidoreductase (CoA-mehtylpropanoylating) (EC 1.2.1.25), no gene assigned.

trehalose biosynthesis I
- UDP + Trehalose 6-phosphate → UDP-glucose + D-glucose-6-phosphate in the cytosol. UDPglucose:D-glucose-6-phosphate 1-alpha-D-glucosyltransferase (EC 2.4.1.15), no gene assigned.

L-isoleucine degradation I
- NAD + CoA + 3MOP → NADH + CO2 + 2-Methylbutyryl-CoA in the cytosol. (S)-3-methyl-2-oxopentanoate:NAD+ 2-oxidoreductase (CoA-methylbutanoylating) (EC 1.2.1.-, 1.2.1.25), no gene assigned.

glycine betaine biosynthesis IV (from glycine)
- S-Adenosyl-homocysteine + H+ + BET → S-Adenosyl-L-methionine + Dimethylglycine in the cytosol. S-adenosyl-L-methionine:N,N-dimethylglycine N-methyltransferase (EC 2.1.1.-, 2.1.1.157, 2.1.1.161), no gene assigned.
- S-Adenosyl-homocysteine + H+ + Dimethylglycine → S-Adenosyl-L-methionine + Sarcosine in the cytosol. S-adenosyl-L-methionine:sarcosine N-methyltransferase (EC 2.1.1.-, 2.1.1.156, 2.1.1.157), no gene assigned.